L_lactis_310 (DriesClose/Validation-PaRMMoSaHN): phospholipid remodeling (phosphatidate, yeast)
Organism: an organism or community that the file does not name
17 reactions and 1 gene.

1. Acyl-CoA:2-acyl-sn-glycerol-3-phosphate O-acyltransferase (rxn06141_c0), EC 2.3.1.51
   Acyl-CoA + 2-Acyl-sn-glycerol 3-phosphate => H+ + CoA + 1,2-diacyl-sn-glycerol 3-phosphate  (cytosol)
   Genes: MAHDIM_00875
   KEGG R02242; MetaNetX MNXR107401

2. 1-tetradecanoyl-sn-glycerol 3-phosphate O-acyltransferase (n-C12:0) (rxn08083_c0), EC 2.3.1.51
   H+ + Dodecanoyl-ACP + 1-dodecanoyl-sn-glycerol 3-phosphate => ACP + 1,2-didodecanoyl-sn-glycerol 3-phosphate  (cytosol)
   Genes: MAHDIM_00875

3. 1-tetradecanoyl-sn-glycerol 3-phosphate O-acyltransferase (n-C14:0) (rxn08084_c0), EC 2.3.1.51
   H+ + Myristoyl-ACP + 1-tetradecanoyl-sn-glycerol 3-phosphate <=> ACP + 1,2-ditetradecanoyl-sn-glycerol 3-phosphate  (cytosol)
   Genes: MAHDIM_00875
   MetaNetX MNXR120588

4. 1-tetradec-7-enoyl-sn-glycerol 3-phosphate O-acyltransferase (n-C14:1) (rxn08085_c0), EC 2.3.1.51
   Tetradecenoyl-ACP + 1-tetradec-7-enoyl-sn-glycerol 3-phosphate => ACP + 1,2-ditetradec-7-enoyl-sn-glycerol 3-phosphate  (cytosol)
   Genes: MAHDIM_00875

5. 1-hexadecanoyl-sn-glycerol 3-phosphate O-acyltransferase (n-C16:0) (rxn08086_c0), EC 2.3.1.51
   Palmitoyl-ACP + 1-hexadecanoyl-sn-glycerol 3-phosphate => ACP + 1,2-dihexadecanoyl-sn-glycerol 3-phosphate  (cytosol)
   Genes: MAHDIM_00875

6. 1-hexadec-7-enoyl-sn-glycerol 3-phosphate O-acyltransferase (n-C16:1) (rxn08087_c0), EC 2.3.1.51
   Hexadecenoyl-ACP + 1-hexadec-9-enoyl-sn-glycerol 3-phosphate => ACP + 1,2-dihexadec-9-enoyl-sn-glycerol 3-phosphate  (cytosol)
   Genes: MAHDIM_00875

7. 1-octadecanoyl-sn-glycerol 3-phosphate O-acyltransferase (n-C18:0) (rxn08088_c0), EC 2.3.1.51
   H+ + Octadecanoyl-ACP + 1-octadecanoyl-sn-glycerol 3-phosphate => ACP + 1,2-dioctadecanoyl-sn-glycerol 3-phosphate  (cytosol)
   Genes: MAHDIM_00875

8. 1-octadec-7-enoyl-sn-glycerol 3-phosphate O-acyltransferase (n-C18:1) (rxn08089_c0), EC 2.3.1.51
   Octadecenoyl-ACP + 1-octadec-11-enoyl-sn-glycerol 3-phosphate => ACP + 1,2-dioctadec-11-enoyl-sn-glycerol 3-phosphate  (cytosol)
   Genes: MAHDIM_00875

9. palmitoyl-1-acylglycerol-3-phosphate O-acyltransferase (rxn10211_c0), EC 2.3.1.51
   Palmitoyl-CoA + 1-hexadecanoyl-sn-glycerol 3-phosphate => CoA + 1,2-dihexadecanoyl-sn-glycerol 3-phosphate  (cytosol)
   Genes: MAHDIM_00875

10. myristoyl-1-acylglycerol-3-phosphate O-acyltransferase (rxn10212_c0), EC 2.3.1.51
   H+ + Myristoyl-CoA + 1-tetradecanoyl-sn-glycerol 3-phosphate => CoA + 1,2-ditetradecanoyl-sn-glycerol 3-phosphate  (cytosol)
   Genes: MAHDIM_00875
   MetaNetX MNXR120587

11. stearoyl-1-acylglycerol-3-phosphate O-acyltransferase (rxn10213_c0), EC 2.3.1.51
   H+ + strcoa + 1-octadecanoyl-sn-glycerol 3-phosphate => CoA + 1,2-dioctadecanoyl-sn-glycerol 3-phosphate  (cytosol)
   Genes: MAHDIM_00875

12. isoheptadecanoyl-1-acylglycerol-3-phosphate O-acyltransferase (rxn10214_c0), EC 2.3.1.51
   fa11coa + 1-isoheptadecanoyl-sn-glycerol 3-phosphate => H+ + CoA + 1,2-diisoheptadecanoyl-sn-glycerol 3-phosphate  (cytosol)
   Genes: MAHDIM_00875

13. anteisoheptadecanoyl-1-acylglycerol-3-phosphate O-acyltransferase (rxn10215_c0), EC 2.3.1.51
   fa12coa + 1-anteisoheptadecanoyl-sn-glycerol 3-phosphate => H+ + CoA + 1,2-dianteisoheptadecanoyl-sn-glycerol 3-phosphate  (cytosol)
   Genes: MAHDIM_00875

14. isotetradecanoyl-1-acylglycerol-3-phosphate O-acyltransferase (rxn10216_c0), EC 2.3.1.51
   fa1coa + 1-isotetradecanoyl-sn-glycerol 3-phosphate => H+ + CoA + 1,2-diisotetradecanoyl-sn-glycerol 3-phosphate  (cytosol)
   Genes: MAHDIM_00875

15. isopentadecanoyl-1-acylglycerol-3-phosphate O-acyltransferase (rxn10217_c0), EC 2.3.1.51
   fa3coa + 1-isopentadecanoyl-sn-glycerol 3-phosphate => H+ + CoA + 1,2-diisopentadecanoyl-sn-glycerol 3-phosphate  (cytosol)
   Genes: MAHDIM_00875

16. anteisopentadecanoyl-1-acylglycerol-3-phosphate O-acyltransferase (rxn10218_c0), EC 2.3.1.51
   fa4coa + 1-anteisopentadecanoyl-sn-glycerol 3-phosphate => H+ + CoA + 1,2-dianteisopentadecanoyl-sn-glycerol 3-phosphate  (cytosol)
   Genes: MAHDIM_00875

17. isohexadecanoyl-1-acylglycerol-3-phosphate O-acyltransferase (rxn10219_c0), EC 2.3.1.51
   fa6coa + 1-isohexadecanoyl-sn-glycerol 3-phosphate => H+ + CoA + 1,2-diisohexadecanoyl-sn-glycerol 3-phosphate  (cytosol)
   Genes: MAHDIM_00875